Methylglyoxal Metabolism in Halomonas
Subsystem of HalomonasmodelV3 (EnuhBlaise/Halomonas-elongata-Genome-Scale-Model), a genome-scale metabolic model of Halomonas. It holds 4 reactions and 9 genes.
The model file names no subsystems; reactions are grouped by the subsystem or pathway that their identifiers have in BiGG, VMH, KEGG or MetaCyc, so a group may be only a fragment of its pathway.

1. Methylglyoxal synthase (MGSA), EC 4.2.3.3
   Dihydroxyacetone phosphate -> Methylglyoxal + Phosphate  (cytosol)
   Genes: fig_2745_489_peg_893 (can also be spontaneous)

2. Aldose reductase (methylglyoxal) (ALR2), EC 1.1.1.-
   H+ + Methylglyoxal + Nicotinamide adenine dinucleotide phosphate - reduced -> Acetol + Nicotinamide adenine dinucleotide phosphate  (cytosol)
   Genes: fig_2745_489_peg_2380 or fig_2745_489_peg_407 or fig_2745_489_peg_515

3. Lactoylglutathione lyase (LGTHL), EC 4.4.1.5
   Reduced glutathione + Methylglyoxal -> (R)-S-Lactoylglutathione  (cytosol)
   Genes: fig_2745_489_peg_2548 or fig_2745_489_peg_2899 or fig_2745_489_peg_3348

4. Hydroxyacylglutathione hydrolase (GLYOX), EC 3.1.2.6
   H2O + (R)-S-Lactoylglutathione -> Reduced glutathione + H+ + D-Lactate  (cytosol)
   Genes: fig_2745_489_peg_127 or fig_2745_489_peg_2078